AGORA2 Staphylococcus epidermidis VCU028: Histidine metabolism
Organism: Staphylococcus epidermidis VCU028
14 reactions and 20 genes.

1. ATP phosphoribosyltransferase, EC 2.4.2.17
   ATP + 5-Phospho-alpha-D-ribose 1-diphosphate → Diphosphate + 1-(5-Phosphoribosyl)-ATP  (cytosol)
   Genes: 904317.3.2253_1.peg or 904317.3.2254_2.peg
   MetaNetX MNXR68424

2. phosphoribosyl-ATP pyrophosphatase, EC 3.6.1.31
   H2O + 1-(5-Phosphoribosyl)-ATP → H+ + Diphosphate + 1-(5-Phosphoribosyl)-AMP  (cytosol)
   Genes: 904317.3.2247_5_4.peg
   MetaNetX MNXR4426

3. phosphoribosyl-AMP cyclohydrolase, EC 3.5.4.19
   H2O + 1-(5-Phosphoribosyl)-AMP → 1-(5-Phosphoribosyl)-5-[(5-phosphoribosylamino)methylideneamino]imidazole-4-carboxamide  (cytosol)
   Genes: 904317.3.2247_5_4.peg
   MetaNetX MNXR4424

4. 1-(5-phosphoribosyl)-5-[(5-phosphoribosylamino)methylideneamino)imidazole-4-carboxamide isomerase, EC 5.3.1.16
   1-(5-Phosphoribosyl)-5-[(5-phosphoribosylamino)methylideneamino]imidazole-4-carboxamide ⇌ 5-[(5-phospho-1-deoxyribulos-1-ylamino)methylideneamino]-1-(5-phosphoribosyl)imidazole-4-carboxamide  (cytosol)
   Genes: 904317.3.2249_6.peg
   MetaNetX MNXR4439

5. Imidazole-glycerol-3-phosphate synthase, EC 2.4.2.-
   L-glutamine + 5-[(5-phospho-1-deoxyribulos-1-ylamino)methylideneamino]-1-(5-phosphoribosyl)imidazole-4-carboxamide → 5-Amino-1-(5-Phospho-D-ribosyl)imidazole-4-carboxamide + D-erythro-1-(Imidazol-4-yl)glycerol 3-phosphate + L-glutamate + H+  (cytosol)
   Genes: 904317.3.2250_7.peg
   MetaNetX MNXR31741

6. imidazoleglycerol-phosphate dehydratase, EC 4.2.1.19
   D-erythro-1-(Imidazol-4-yl)glycerol 3-phosphate → H2O + 3-(Imidazol-4-yl)-2-oxopropyl phosphate  (cytosol)
   Genes: 904317.3.2251_8.peg
   MetaNetX MNXR3090

7. Histidinol-phosphate aminotransferase (EC 2.6.1.9)
   2-Oxoglutarate + L-Histidinol phosphate ⇌ L-glutamate + 3-(Imidazol-4-yl)-2-oxopropyl phosphate  (cytosol)
   Genes: 904317.3.681_9.peg
   MetaNetX MNXR31722

8. formimidoylglutamase, EC 3.5.3.8
   N-Formimidoyl-L-glutamate + H2O + H+ → Formamide + L-glutamate  (cytosol)
   Genes: SEVCU028_RS01535 or SEVCU028_RS02450
   MetaNetX MNXR33152

9. histidinol dehydrogenase, EC 1.1.1.23
   H2O + L-Histidinol + 2 NAD+ → 3 H+ + L-histidine + 2 NADH  (cytosol)
   Genes: 904317.3.2252_15.peg
   MetaNetX MNXR2968

10. L-histidinol:NAD+ oxidoreductase
   L-Histidinol + NAD+ ⇌ H+ + L-Histidinal + NADH  (cytosol)
   Genes: (WP_002469253.1 or SEVCU028_RS00425) or (SEVCU028_RS00425 or WP_002469253.1)
   MetaNetX MNXR58251

11. L-histidinal:NAD+ oxidoreductase
   H2O + L-Histidinal + NAD+ → 2 H+ + L-histidine + NADH  (cytosol)
   Genes: (SEVCU028_RS00425 or WP_002469253.1) or (SEVCU028_RS00425 or WP_002469253.1)
   MetaNetX MNXR59227

12. Imidazole Acetaldeyde Dehydrogenase, EC 1.2.1.3
   H2O + imidazole-4-acetaldehyde + NAD+ → 2 H+ + imidazol-4-ylacetate + NADH  (cytosol)
   Genes: SEVCU028_RS05535 or EQW00_RS04095 or EQW00_RS04705 or SEVCU028_RS03615 or EQW00_RS02325 or aldA
   Rhea 31062; KEGG R04065; MetaNetX MNXR95745

13. iad[c] amidohydrolase, EC 3.5.1.4
   H2O + Indole-3-acetamide → indole-3-acetate + Ammonium  (cytosol)
   Genes: SEVCU028_RS05015
   MetaNetX MNXR81679

14. N-Formyl-L-aspartate amidohydrolase
   H2O + N-Formyl-L-aspartate ⇌ L-aspartate + Formate  (cytosol)
   Genes: SEVCU028_RS03625